C_scindens_ATCC35704 (cumbof/muODE): L-tyrosine biosynthesis II
Organism: an organism or community that the file does not name
3 reactions and 4 genes.

1. Chorismate pyruvatemutase, EC 5.4.99.5
   Chorismate -> Prephenate  (cytosol)

2. L-arogenate:2-oxoglutarate aminotransferase, EC 2.6.1.1, 2.6.1.57, 2.6.1.27
   Oxaloacetate + Pretyrosine <-> L-Aspartate + Prephenate  (cytosol)
   Genes: CP036170_1_2273 or CP036170_1_3108 or CP036170_1_359 or CP036170_1_887

3. L-arogenate:2-oxoglutarate aminotransferase, EC 2.6.1.79
   2-Oxoglutarate + Pretyrosine <-> L-Glutamate + Prephenate  (cytosol)
   Genes: CP036170_1_3108 or CP036170_1_887